One subsystem of Chalmers_halov2 (helloftroy/PhD-Programs), a genome-scale metabolic model of an organism or community that the file does not name: 161 reactions and 17 genes.
The model file names no subsystems; reactions are grouped by the subsystem or pathway that their identifiers have in BiGG, VMH, KEGG or MetaCyc, so a group may be only a fragment of its pathway.

- Phosphate + H+ + Myristoyl-ACP (n-C14:0ACP) -> Acyl carrier protein + Tetradecanoyl-phosphate (n-C14:0) in the cytosol. Acyl-(acyl carrier protein):phosphate acyltransferase (C14:0), encoded by TD01GL002266 and TD01GL002269.
- Glycerol 3-phosphate + Tetradecanoyl-phosphate (n-C14:0) -> Phosphate + 1-tetradecanoyl-sn-glycerol 3-phosphate + H+ in the cytosol. Acyl-phosphate:glycerol-3-phosphate acyltransferase (C14:0), encoded by TD01GL002907.
- 1-tetradecanoyl-sn-glycerol 3-phosphate + Myristoyl-ACP (n-C14:0ACP) -> Acyl carrier protein + 1,2-ditetradecanoyl-sn-glycerol 3-phosphate in the cytosol. 1-tetradecanoyl-sn-glycerol 3-phosphate O-acyltransferase (n-C14:0) (EC 2.3.1.51), encoded by TD01GL000146.
- 1,2-ditetradecanoyl-sn-glycerol 3-phosphate + CTP + H+ -> CDP-1,2-ditetradecanoylglycerol + Diphosphate in the cytosol. CDP-diacylglycerol synthetase (n-C14:0) (EC 2.7.7.41), encoded by TD01GL000528.
- CDP-1,2-ditetradecanoylglycerol + Glycerol 3-phosphate -> CMP + H+ + Phosphatidylglycerophosphate (ditetradecanoyl, n-C14:0) in the cytosol. Phosphatidylglycerol synthase (n-C14:0), encoded by TD01GL001261.
- H2O + Phosphatidylglycerophosphate (ditetradecanoyl, n-C14:0) -> Phosphate + Phosphatidylglycerol (ditetradecanoyl, n-C14:0) in the cytosol. Phosphatidylglycerol phosphate phosphatase (n-C14:0), encoded by TD01GL002569.
- H2O + Tetradecanoyl-phosphate (n-C14:0) -> Phosphate + 2 H+ + Tetradecanoate (n-C14:0) in the cytosol. Acylphosphatase (C14:0), encoded by TD01GL001885.
- ATP + 2-Acyl-sn-glycero-3-phosphoethanolamine (n-C14:0) + Tetradecanoate (n-C14:0) -> AMP + Phosphatidylethanolamine (ditetradecanoyl, n-C14:0) + Diphosphate in the cytosol. 2-acyl-glycerophospho-ethanolamine acyltransferase (n-C14:0), encoded by TD01GL000828.
- ATP + 2-Acyl-sn-glycero-3-phosphoglycerol (n-C14:0) + Tetradecanoate (n-C14:0) -> AMP + Phosphatidylglycerol (ditetradecanoyl, n-C14:0) + Diphosphate in the cytosol. 2-acyl-glycerophospho-glycerol acyltransferase (n-C14:0), encoded by TD01GL000828.
- Phosphate + H+ + Cis-octadec-11-enoyl-[acyl-carrier protein] (n-C18:1) -> Acyl carrier protein + Octadecanoyl-phosphate (n-C18:1) in the cytosol. Acyl-(acyl carrier protein):phosphate acyltransferase (C18:1), encoded by TD01GL002266 and TD01GL002269.
- Glycerol 3-phosphate + Octadecanoyl-phosphate (n-C18:1) -> 1-octadec-11-enoyl-sn-glycerol 3-phosphate + Phosphate + H+ in the cytosol. Acyl-phosphate:glycerol-3-phosphate acyltransferase (C18:1), encoded by TD01GL002907.
- 1-octadec-11-enoyl-sn-glycerol 3-phosphate + Cis-octadec-11-enoyl-[acyl-carrier protein] (n-C18:1) -> Acyl carrier protein + 1,2-dioctadec-11-enoyl-sn-glycerol 3-phosphate in the cytosol. 1-octadec-7-enoyl-sn-glycerol 3-phosphate O-acyltransferase (n-C18:1) (EC 2.3.1.51), encoded by TD01GL000146.
- CTP + H+ + 1,2-dioctadec-11-enoyl-sn-glycerol 3-phosphate -> Diphosphate + CDP-1,2-dioctadec-11-enoylglycerol in the cytosol. CDP-diacylglycerol synthetase (n-C18:1) (EC 2.7.7.41), encoded by TD01GL000528.
- Glycerol 3-phosphate + CDP-1,2-dioctadec-11-enoylglycerol -> CMP + H+ + Phosphatidylglycerophosphate (dioctadec-11-enoyl, n-C18:1) in the cytosol. Phosphatidylglycerol synthase (n-C18:1) (EC 2.7.8.5), encoded by TD01GL001261.
- H2O + Phosphatidylglycerophosphate (dioctadec-11-enoyl, n-C18:1) -> Phosphate + Phosphatidylglycerol (dioctadec-11-enoyl, n-C18:1) in the cytosol. Phosphatidylglycerol phosphate phosphatase (n-C18:1) (EC 3.1.3.27), encoded by TD01GL002569.
- Phosphatidylglycerol (dioctadec-11-enoyl, n-C18:1) + 2 S-Adenosyl-L-methionine -> 2 S-Adenosyl-L-homocysteine + Cyclopropane phosphatidylglycerol (dioctadec-11,12-cyclo-anoyl, n-C18:0 cyclo) + 2 H+ in the cytosol. Cyclopropane fatty acid synthase (Phosphatidylglycerol, n-C18:0) (EC 2.1.1.79), encoded by TD01GL000151.
- H2O + Octadecanoyl-phosphate (n-C18:1) -> Phosphate + Octadecenoate (n-C18:1) + 2 H+ in the cytosol. Acylphosphatase (C18:1), encoded by TD01GL001885.
- 2-Acyl-sn-glycero-3-phosphoethanolamine (n-C18:1) + ATP + Octadecenoate (n-C18:1) -> AMP + Diphosphate + Phosphatidylethanolamine (dioctadec-11-enoyl, n-C18:1) in the cytosol. 2-acyl-glycerophospho-ethanolamine acyltransferase (n-C18:1), encoded by TD01GL000828.
- 2 S-Adenosyl-L-methionine + Phosphatidylethanolamine (dioctadec-11-enoyl, n-C18:1) -> 2 S-Adenosyl-L-homocysteine + Cyclopropane phosphatidylethanolamine (dioctadec-11,12-cyclo-anoyl, n-C18:0 cyclo) + 2 H+ in the cytosol. Cyclopropane fatty acid synthase (Phosphatidylethanolamine, n-C18:0) (EC 2.1.1.79), encoded by TD01GL000151.
- 2-Acyl-sn-glycero-3-phosphoglycerol (n-C18:1) + ATP + Octadecenoate (n-C18:1) -> AMP + Phosphatidylglycerol (dioctadec-11-enoyl, n-C18:1) + Diphosphate in the cytosol. 2-acyl-glycerophospho-glycerol acyltransferase (n-C18:1), encoded by TD01GL000828.
- Phosphate + H+ + Palmitoyl-ACP (n-C16:0ACP) -> Acyl carrier protein + Hexadecanoyl-phosphate (n-C16:0) in the cytosol. Acyl-(acyl carrier protein):phosphate acyltransferase (C16:0), encoded by TD01GL002266 and TD01GL002269.
- Glycerol 3-phosphate + Hexadecanoyl-phosphate (n-C16:0) -> 1-hexadecanoyl-sn-glycerol 3-phosphate + Phosphate + H+ in the cytosol. Acyl-phosphate:glycerol-3-phosphate acyltransferase (C16:0), encoded by TD01GL002907.
- 1-hexadecanoyl-sn-glycerol 3-phosphate + Palmitoyl-ACP (n-C16:0ACP) -> Acyl carrier protein + 1,2-dihexadecanoyl-sn-glycerol 3-phosphate in the cytosol. 1-hexadecanoyl-sn-glycerol 3-phosphate O-acyltransferase (n-C16:0) (EC 2.3.1.51), encoded by TD01GL000146.
- 1,2-dihexadecanoyl-sn-glycerol 3-phosphate + CTP + H+ -> Diphosphate + CDP-1,2-dihexadecanoylglycerol in the cytosol. CDP-diacylglycerol synthetase (n-C16:0) (EC 2.7.7.41), encoded by TD01GL000528.
- Glycerol 3-phosphate + CDP-1,2-dihexadecanoylglycerol -> CMP + Phosphatidylglycerophosphate (dihexadecanoyl, n-C16:0) + H+ in the cytosol. Phosphatidylglycerol synthase (n-C16:0) (EC 2.7.8.5), encoded by TD01GL001261.
- Phosphatidylglycerophosphate (dihexadecanoyl, n-C16:0) + H2O -> Phosphate + Phosphatidylglycerol (dihexadecanoyl, n-C16:0) in the cytosol. Phosphatidylglycerol phosphate phosphatase (n-C16:0) (EC 3.1.3.27), encoded by TD01GL002569.
- L-Serine + CDP-1,2-dihexadecanoylglycerol -> CMP + Phosphatidylserine (dihexadecanoyl, n-C16:0) + H+ in the cytosol. Phosphatidylserine syntase (n-C16:0) (EC 2.7.8.8), no gene assigned.
- Phosphatidylserine (dihexadecanoyl, n-C16:0) + H+ -> CO2 + Phosphatidylethanolamine (dihexadecanoyl, n-C16:0) in the cytosol. Phosphatidylserine decarboxylase (n-C16:0) (EC 4.1.1.65), encoded by TD01GL002386.
- H2O + Hexadecanoyl-phosphate (n-C16:0) -> Phosphate + Hexadecanoate (n-C16:0) + 2 H+ in the cytosol. Acylphosphatase (C16:0), encoded by TD01GL001885.
- ATP + 2-Acyl-sn-glycero-3-phosphoglycerol (n-C16:0) + Hexadecanoate (n-C16:0) -> AMP + Phosphatidylglycerol (dihexadecanoyl, n-C16:0) + Diphosphate in the cytosol. 2-acyl-glycerophospho-glycerol acyltransferase (n-C16:0), encoded by TD01GL000828.
- ATP + 2-Acyl-sn-glycero-3-phosphoethanolamine (n-C16:0) + Hexadecanoate (n-C16:0) -> AMP + Phosphatidylethanolamine (dihexadecanoyl, n-C16:0) + Diphosphate in the cytosol. 2-acyl-glycerophospho-ethanolamine acyltransferase (n-C16:0) (EC 2.3.1.40), encoded by TD01GL000828.
- Phosphate + H+ + Cis-tetradec-7-enoyl-[acyl-carrier protein] (n-C14:1) -> Acyl carrier protein + Tetradecanoyl-phosphate (n-C14:1) in the cytosol. Acyl-(acyl carrier protein):phosphate acyltransferase (C14:1), encoded by TD01GL002266 and TD01GL002269.
- Glycerol 3-phosphate + Tetradecanoyl-phosphate (n-C14:1) -> 1-tetradec-7-enoyl-sn-glycerol 3-phosphate + Phosphate + H+ in the cytosol. Acyl-phosphate:glycerol-3-phosphate acyltransferase (C14:1), encoded by TD01GL002907.
- 1-tetradec-7-enoyl-sn-glycerol 3-phosphate + Cis-tetradec-7-enoyl-[acyl-carrier protein] (n-C14:1) -> Acyl carrier protein + 1,2-ditetradec-7-enoyl-sn-glycerol 3-phosphate in the cytosol. 1-tetradec-7-enoyl-sn-glycerol 3-phosphate O-acyltransferase (n-C14:1) (EC 2.3.1.51), encoded by TD01GL000146.
- CTP + H+ + 1,2-ditetradec-7-enoyl-sn-glycerol 3-phosphate -> Diphosphate + CDP-1,2-ditetradec-7-enoylglycerol in the cytosol. CDP-diacylglycerol synthetase (n-C14:1) (EC 2.7.7.41), encoded by TD01GL000528.
- Glycerol 3-phosphate + CDP-1,2-ditetradec-7-enoylglycerol -> CMP + H+ + Phosphatidylglycerophosphate (ditetradec-7-enoyl, n-C14:1) in the cytosol. Phosphatidylglycerol synthase (n-C14:1), encoded by TD01GL001261.
- H2O + Phosphatidylglycerophosphate (ditetradec-7-enoyl, n-C14:1) -> Phosphate + Phosphatidylglycerol (ditetradec-7-enoyl, n-C14:1) in the cytosol. Phosphatidylglycerol phosphate phosphatase (n-C14:1), encoded by TD01GL002569.
- H2O + Tetradecanoyl-phosphate (n-C14:1) -> Phosphate + 2 H+ + Tetradecenoate (n-C14:1) in the cytosol. Acylphosphatase (C14:1), encoded by TD01GL001885.
- 2-Acyl-sn-glycero-3-phosphoethanolamine (n-C14:1) + ATP + Tetradecenoate (n-C14:1) -> AMP + Diphosphate + Phosphatidylethanolamine (ditetradec-7-enoyl, n-C14:1) in the cytosol. 2-acyl-glycerophospho-ethanolamine acyltransferase (n-C14:1), encoded by TD01GL000828.
- 2-Acyl-sn-glycero-3-phosphoglycerol (n-C14:1) + ATP + Tetradecenoate (n-C14:1) -> AMP + Diphosphate + Phosphatidylglycerol (ditetradec-7-enoyl, n-C14:1) in the cytosol. 2-acyl-glycerophospho-glycerol acyltransferase (n-C14:1), encoded by TD01GL000828.
- Phosphate + H+ + Octadecanoyl-ACP (n-C18:0ACP) -> Acyl carrier protein + Octadecanoyl-phosphate (n-C18:0) in the cytosol. Acyl-(acyl carrier protein):phosphate acyltransferase (C18:0), encoded by TD01GL002266 and TD01GL002269.
- Glycerol 3-phosphate + Octadecanoyl-phosphate (n-C18:0) -> Phosphate + 1-octadecanoyl-sn-glycerol 3-phosphate + H+ in the cytosol. Acyl-phosphate:glycerol-3-phosphate acyltransferase (C18:0), encoded by TD01GL002907.
- 1-octadecanoyl-sn-glycerol 3-phosphate + Octadecanoyl-ACP (n-C18:0ACP) -> Acyl carrier protein + 1,2-dioctadecanoyl-sn-glycerol 3-phosphate in the cytosol. 1-octadecanoyl-sn-glycerol 3-phosphate O-acyltransferase (n-C18:0) (EC 2.3.1.51), encoded by TD01GL000146.
- 1,2-dioctadecanoyl-sn-glycerol 3-phosphate + CTP + H+ -> CDP-1,2-dioctadecanoylglycerol + Diphosphate in the cytosol. CDP-diacylglycerol synthetase (n-C18:0) (EC 2.7.7.41), encoded by TD01GL000528.
- CDP-1,2-dioctadecanoylglycerol + Glycerol 3-phosphate -> CMP + Phosphatidylglycerophosphate (dioctadecanoyl, n-C18:0) + H+ in the cytosol. Phosphatidylglycerol synthase (n-C18:0) (EC 2.7.8.5), encoded by TD01GL001261.
- Phosphatidylglycerophosphate (dioctadecanoyl, n-C18:0) + H2O -> Phosphatidylglycerol (dioctadecanoyl, n-C18:0) + Phosphate in the cytosol. Phosphatidylglycerol phosphate phosphatase (n-C18:0) (EC 3.1.3.27), encoded by TD01GL002569.
- H2O + Octadecanoyl-phosphate (n-C18:0) -> Phosphate + 2 H+ + Octadecanoate (n-C18:0) in the cytosol. Acylphosphatase (C18:0), encoded by TD01GL001885.
- ATP + 2-Acyl-sn-glycero-3-phosphoethanolamine (n-C18:0) + Octadecanoate (n-C18:0) -> AMP + Phosphatidylethanolamine (dioctadecanoyl, n-C18:0) + Diphosphate in the cytosol. 2-acyl-glycerophospho-ethanolamine acyltransferase (n-C18:0) (EC 2.3.1.40), encoded by TD01GL000828.
- ATP + 2-Acyl-sn-glycero-3-phosphoglycerol (n-C18:0) + Octadecanoate (n-C18:0) -> AMP + Phosphatidylglycerol (dioctadecanoyl, n-C18:0) + Diphosphate in the cytosol. 2-acyl-glycerophospho-glycerol acyltransferase (n-C18:0), encoded by TD01GL000828.
- Phosphate + H+ + Dodecanoyl-ACP (n-C12:0ACP) -> Acyl carrier protein + Dodecanoly-phosphate (n-C12:0) in the cytosol. Acyl-(acyl carrier protein):phosphate acyltransferase (C12:0), encoded by TD01GL002266 and TD01GL002269.
- Glycerol 3-phosphate + Dodecanoly-phosphate (n-C12:0) -> Phosphate + 1-dodecanoyl-sn-glycerol 3-phosphate + H+ in the cytosol. Acyl-phosphate:glycerol-3-phosphate acyltransferase (C12:0), encoded by TD01GL002907.
- 1-dodecanoyl-sn-glycerol 3-phosphate + Dodecanoyl-ACP (n-C12:0ACP) -> Acyl carrier protein + 1,2-didodecanoyl-sn-glycerol 3-phosphate in the cytosol. 1-tetradecanoyl-sn-glycerol 3-phosphate O-acyltransferase (n-C12:0) (EC 2.3.1.51), encoded by TD01GL000146.
- CTP + H+ + 1,2-didodecanoyl-sn-glycerol 3-phosphate -> Diphosphate + CDP-1,2-didodecanoylglycerol in the cytosol. CDP-diacylglycerol synthetase (n-C12:0) (EC 2.7.7.41), encoded by TD01GL000528.
- Glycerol 3-phosphate + CDP-1,2-didodecanoylglycerol -> CMP + H+ + Phosphatidylglycerophosphate (didodecanoyl, n-C12:0) in the cytosol. Phosphatidylglycerol synthase (n-C12:0) (EC 2.7.8.5), encoded by TD01GL001261.
- H2O + Phosphatidylglycerophosphate (didodecanoyl, n-C12:0) -> Phosphate + Phosphatidylglycerol (didodecanoyl, n-C12:0) in the cytosol. Phosphatidylglycerol phosphate phosphatase (n-C14:0) (EC 3.1.3.27), encoded by TD01GL002569.
- H2O + Dodecanoly-phosphate (n-C12:0) -> Phosphate + 2 H+ + Dodecanoate (n-C12:0) in the cytosol. Acylphosphatase (C12:0), encoded by TD01GL001885.
- ATP + 2-Acyl-sn-glycero-3-phosphoethanolamine (n-C12:0) + Dodecanoate (n-C12:0) -> AMP + Phosphatidylethanolamine (didodecanoyl, n-C12:0) + Diphosphate in the cytosol. 2-acyl-glycerophospho-ethanolamine acyltransferase (n-C12:0), encoded by TD01GL000828.
- 2-Acyl-sn-glycero-3-phosphoglycerol (n-C12:0) + ATP + Dodecanoate (n-C12:0) -> AMP + Diphosphate + Phosphatidylglycerol (didodecanoyl, n-C12:0) in the cytosol. 2-acyl-glycerophospho-glycerol acyltransferase (n-C12:0), encoded by TD01GL000828.
- Phosphate + H+ + Cis-hexadec-9-enoyl-[acyl-carrier protein] (n-C16:1) -> Acyl carrier protein + Hexadecanoyl-phosphate (n-C16:1) in the cytosol. Acyl-(acyl carrier protein):phosphate acyltransferase (C16:1), encoded by TD01GL002266 and TD01GL002269.
- Glycerol 3-phosphate + Hexadecanoyl-phosphate (n-C16:1) -> 1-hexadec-9-enoyl-sn-glycerol 3-phosphate + Phosphate + H+ in the cytosol. Acyl-phosphate:glycerol-3-phosphate acyltransferase (C16:1), encoded by TD01GL002907.
- 1-hexadec-9-enoyl-sn-glycerol 3-phosphate + Cis-hexadec-9-enoyl-[acyl-carrier protein] (n-C16:1) -> Acyl carrier protein + 1,2-dihexadec-9-enoyl-sn-glycerol 3-phosphate in the cytosol. 1-hexadec-7-enoyl-sn-glycerol 3-phosphate O-acyltransferase (n-C16:1) (EC 2.3.1.51), encoded by TD01GL000146.
- CTP + H+ + 1,2-dihexadec-9-enoyl-sn-glycerol 3-phosphate -> Diphosphate + CDP-1,2-dihexadec-9-enoylglycerol in the cytosol. CDP-diacylglycerol synthetase (n-C16:1) (EC 2.7.7.41), encoded by TD01GL000528.
- Glycerol 3-phosphate + CDP-1,2-dihexadec-9-enoylglycerol -> CMP + Phosphatidylglycerophosphate (dihexadec-9-enoyl, n-C16:1) + H+ in the cytosol. Phosphatidylglycerol synthase (n-C16:1) (EC 2.7.8.5), encoded by TD01GL001261.
- H2O + Phosphatidylglycerophosphate (dihexadec-9-enoyl, n-C16:1) -> Phosphate + Phosphatidylglycerol (dihexadec-9-enoyl, n-C16:1) in the cytosol. Phosphatidylglycerol phosphate phosphatase (n-C16:1) (EC 3.1.3.27), encoded by TD01GL002569.
- Phosphatidylglycerol (dihexadec-9-enoyl, n-C16:1) + 2 S-Adenosyl-L-methionine -> 2 S-Adenosyl-L-homocysteine + Cyclopropane phosphatidylglycerol (dihexadec-9,10-cyclo-anoyl, n-C16:0 cyclo) + 2 H+ in the cytosol. Cyclopropane fatty acid synthase (Phosphatidylglycerol, n-C16:0) (EC 2.1.1.79), encoded by TD01GL000151.
- L-Serine + CDP-1,2-dihexadec-9-enoylglycerol -> CMP + H+ + Phosphatidylserine (dihexadec-9-enoyl, n-C16:1) in the cytosol. Phosphatidylserine syntase (n-C16:1) (EC 2.7.8.8), no gene assigned.
- H+ + Phosphatidylserine (dihexadec-9-enoyl, n-C16:1) -> CO2 + Phosphatidylethanolamine (dihexadec-9enoyl, n-C16:1) in the cytosol. Phosphatidylserine decarboxylase (n-C16:1) (EC 4.1.1.65), encoded by TD01GL002386.
- Phosphatidylethanolamine (dihexadec-9enoyl, n-C16:1) + 2 S-Adenosyl-L-methionine -> 2 S-Adenosyl-L-homocysteine + Cyclopropane phosphatidylethanolamine (dihexadec-9,10-cyclo-anoyl, n-C16:0 cyclo) + 2 H+ in the cytosol. Cyclopropane fatty acid synthase (Phosphatidylethanolamine, n-C16:0) (EC 2.1.1.79), encoded by TD01GL000151.
- H2O + Hexadecanoyl-phosphate (n-C16:1) -> Phosphate + 2 H+ + Hexadecenoate (n-C16:1) in the cytosol. Acylphosphatase (C16:1), encoded by TD01GL001885.
- 2-Acyl-sn-glycero-3-phosphoethanolamine (n-C16:1) + ATP + Hexadecenoate (n-C16:1) -> AMP + Phosphatidylethanolamine (dihexadec-9enoyl, n-C16:1) + Diphosphate in the cytosol. 2-acyl-glycerophospho-ethanolamine acyltransferase (n-C16:1), encoded by TD01GL000828.
- 2-Acyl-sn-glycero-3-phosphoglycerol (n-C16:1) + ATP + Hexadecenoate (n-C16:1) -> AMP + Phosphatidylglycerol (dihexadec-9-enoyl, n-C16:1) + Diphosphate in the cytosol. 2-acyl-glycerophospho-glycerol acyltransferase (n-C16:1), encoded by TD01GL000828.
- Glycerol 3-phosphate + NADP+ <-> Dihydroxyacetone phosphate + NADPH + H+ in the cytosol. Glycerol-3-phosphate dehydrogenase (NADP), encoded by TD01GL002360.
- H2O + Phosphatidylethanolamine (didodecanoyl, n-C12:0) -> 1-Acyl-sn-glycero-3-phosphoethanolamine (n-C12:0) + H+ + Dodecanoate (n-C12:0) in the periplasm. Phospholipase A2 (phosphatidylethanolamine, n-C12:0) (periplasm), encoded by TD01GL001207.
- H2O + 1-Acyl-sn-glycero-3-phosphoethanolamine (n-C12:0) -> Sn-Glycero-3-phosphoethanolamine + H+ + Dodecanoate (n-C12:0) in the periplasm. Lysophospholipase L1 (2-acylglycerophosphoethanolamine, n-C12:0) (periplasm), encoded by TD01GL002597.
- H2O + 1,2-ditetradec-7-enoyl-sn-glycerol 3-phosphate -> 2-tetradec-7-enoyl-sn-glycerol 3-phosphate + Tetradecenoate (n-C14:1) in the periplasm. Phospholipase A1 (phosphatidate, n-C14:1) (periplasm) (EC 3.1.1.32), encoded by TD01GL001207.
- H2O + Phosphatidylethanolamine (dihexadec-9enoyl, n-C16:1) -> 1-Acyl-sn-glycero-3-phosphoethanolamine (n-C16:1) + H+ + Hexadecenoate (n-C16:1) in the periplasm. Phospholipase A2 (phosphatidylethanolamine, n-C16:1) (periplasm), encoded by TD01GL001207.
- 1-Acyl-sn-glycero-3-phosphoethanolamine (n-C16:1) + H2O -> Sn-Glycero-3-phosphoethanolamine + H+ + Hexadecenoate (n-C16:1) in the periplasm. Lysophospholipase L1 (2-acylglycerophosphoethanolamine, n-C16:1) (periplasm), encoded by TD01GL002597.
- H2O + 1,2-dioctadec-11-enoyl-sn-glycerol 3-phosphate -> 2-octadec-11-enoyl-sn-glycerol 3-phosphate + Octadecenoate (n-C18:1) in the periplasm. Phospholipase A1 (phosphatidate, n-C18:1) (periplasm), encoded by TD01GL001207.
- H2O + 1,2-dihexadecanoyl-sn-glycerol 3-phosphate -> 1-hexadecanoyl-sn-glycerol 3-phosphate + Hexadecanoate (n-C16:0) + H+ in the periplasm. Phospholipase A2 (phosphatidate, n-C16:0) (periplasm) (EC 3.1.1.4), encoded by TD01GL001207.
- 1-hexadecanoyl-sn-glycerol 3-phosphate + H2O -> Glycerol 3-phosphate + Hexadecanoate (n-C16:0) + H+ in the periplasm. Lysophospholipase L1 (2-acylglycerophosphotidate, n-C16:0) (periplasm) (EC 3.1.1.5), encoded by TD01GL002597.
- H2O + Phosphatidylethanolamine (ditetradec-7-enoyl, n-C14:1) -> 1-Acyl-sn-glycero-3-phosphoethanolamine (n-C14:1) + H+ + Tetradecenoate (n-C14:1) in the periplasm. Phospholipase A2 (phosphatidylethanolamine, n-C14:1) (periplasm), encoded by TD01GL001207.
- 1-Acyl-sn-glycero-3-phosphoethanolamine (n-C14:1) + H2O -> Sn-Glycero-3-phosphoethanolamine + H+ + Tetradecenoate (n-C14:1) in the periplasm. Lysophospholipase L1 (2-acylglycerophosphoethanolamine, n-C14:1) (periplasm), encoded by TD01GL002597.
- H2O + 1,2-didodecanoyl-sn-glycerol 3-phosphate -> 2-dodecanoyl-sn-glycerol 3-phosphate + Dodecanoate (n-C12:0) in the periplasm. Phospholipase A1 (phosphatidate, n-C12:0) (periplasm) (EC 3.1.1.32), encoded by TD01GL001207.
- H2O + 1,2-dihexadec-9-enoyl-sn-glycerol 3-phosphate -> 2-hexadec-9-enoyl-sn-glycerol 3-phosphate + Hexadecenoate (n-C16:1) in the periplasm. Phospholipase A1 (phosphatidate, n-C16:1) (periplasm), encoded by TD01GL001207.
- H2O + Phosphatidylethanolamine (dihexadec-9enoyl, n-C16:1) -> 2-Acyl-sn-glycero-3-phosphoethanolamine (n-C16:1) + H+ + Hexadecenoate (n-C16:1) in the periplasm. Phospholipase A1 (phosphatidylethanolamine, n-C16:1) (periplasm), encoded by TD01GL001207.
- Phosphatidylethanolamine (dioctadecanoyl, n-C18:0) + H2O -> 2-Acyl-sn-glycero-3-phosphoethanolamine (n-C18:0) + H+ + Octadecanoate (n-C18:0) in the periplasm. Phospholipase A1 (phosphatidylethanolamine, n-C18:0) (periplasm) (EC 3.1.1.32), encoded by TD01GL001207.
- H2O + Phosphatidylethanolamine (ditetradecanoyl, n-C14:0) -> 1-Acyl-sn-glycero-3-phosphoethanolamine (n-C14:0) + H+ + Tetradecanoate (n-C14:0) in the periplasm. Phospholipase A2 (phosphatidylethanolamine, n-C14:0) (periplasm), encoded by TD01GL001207.
- H2O + 1-Acyl-sn-glycero-3-phosphoethanolamine (n-C14:0) -> Sn-Glycero-3-phosphoethanolamine + H+ + Tetradecanoate (n-C14:0) in the periplasm. Lysophospholipase L1 (2-acylglycerophosphoethanolamine, n-C14:0) (periplasm), encoded by TD01GL002597.
- H2O + 1,2-dihexadecanoyl-sn-glycerol 3-phosphate -> 2-hexadecanoyl-sn-glycerol 3-phosphate + Hexadecanoate (n-C16:0) in the periplasm. Phospholipase A1 (phosphatidate, n-C16:0) (periplasm) (EC 3.1.1.32), encoded by TD01GL001207.
- H2O + 1,2-dioctadec-11-enoyl-sn-glycerol 3-phosphate -> 1-octadec-11-enoyl-sn-glycerol 3-phosphate + Octadecenoate (n-C18:1) + H+ in the periplasm. Phospholipase A2 (phosphatidate, n-C18:1) (periplasm), encoded by TD01GL001207.
- 1-octadec-11-enoyl-sn-glycerol 3-phosphate + H2O -> Glycerol 3-phosphate + Octadecenoate (n-C18:1) + H+ in the periplasm. Lysophospholipase L1 (2-acylglycerophosphotidate, n-C18:1) (periplasm), encoded by TD01GL002597.
- H2O + Phosphatidylethanolamine (ditetradecanoyl, n-C14:0) -> 2-Acyl-sn-glycero-3-phosphoethanolamine (n-C14:0) + H+ + Tetradecanoate (n-C14:0) in the periplasm. Phospholipase A1 (phosphatidylethanolamine, n-C14:0) (periplasm), encoded by TD01GL001207.
- Phosphatidylethanolamine (dioctadecanoyl, n-C18:0) + H2O -> 1-Acyl-sn-glycero-3-phosphoethanolamine (n-C18:0) + H+ + Octadecanoate (n-C18:0) in the periplasm. Phospholipase A2 (phosphatidylethanolamine, n-C18:0) (periplasm), encoded by TD01GL001207.
- 1-Acyl-sn-glycero-3-phosphoethanolamine (n-C18:0) + H2O -> Sn-Glycero-3-phosphoethanolamine + H+ + Octadecanoate (n-C18:0) in the periplasm. Lysophospholipase L1 (2-acylglycerophosphoethanolamine, n-C18:0) (periplasm), encoded by TD01GL002597.
- H2O + Phosphatidylethanolamine (didodecanoyl, n-C12:0) -> 2-Acyl-sn-glycero-3-phosphoethanolamine (n-C12:0) + H+ + Dodecanoate (n-C12:0) in the periplasm. Phospholipase A1 (phosphatidylethanolamine, n-C12:0) (periplasm), encoded by TD01GL001207.
- H2O + 1,2-ditetradecanoyl-sn-glycerol 3-phosphate -> 2-tetradecanoyl-sn-glycerol 3-phosphate + Tetradecanoate (n-C14:0) in the periplasm. Phospholipase A1 (phosphatidate, n-C14:0) (periplasm) (EC 3.1.1.32), encoded by TD01GL001207.
- H2O + 1,2-dihexadec-9-enoyl-sn-glycerol 3-phosphate -> 1-hexadec-9-enoyl-sn-glycerol 3-phosphate + H+ + Hexadecenoate (n-C16:1) in the periplasm. Phospholipase A2 (phosphatidate, n-C16:1) (periplasm), encoded by TD01GL001207.
- 1-hexadec-9-enoyl-sn-glycerol 3-phosphate + H2O -> Glycerol 3-phosphate + H+ + Hexadecenoate (n-C16:1) in the periplasm. Lysophospholipase L1 (2-acylglycerophosphotidate, n-C16:1) (periplasm), encoded by TD01GL002597.
- Phosphatidylethanolamine (dihexadecanoyl, n-C16:0) + H2O -> 1-Acyl-sn-glycero-3-phosphoethanolamine (n-C16:0) + Hexadecanoate (n-C16:0) + H+ in the periplasm. Phospholipase A2 (phosphatidylethanolamine, n-C16:0) (periplasm), encoded by TD01GL001207.
- H2O + 1-Acyl-sn-glycero-3-phosphoethanolamine (n-C16:0) -> Sn-Glycero-3-phosphoethanolamine + Hexadecanoate (n-C16:0) + H+ in the periplasm. Lysophospholipase L1 (2-acylglycerophosphoethanolamine, n-C16:0) (periplasm), encoded by TD01GL002597.
- H2O + 1,2-dioctadecanoyl-sn-glycerol 3-phosphate -> 2-octadecanoyl-sn-glycerol 3-phosphate + Octadecanoate (n-C18:0) in the periplasm. Phospholipase A1 (phosphatidate, n-C18:0) (periplasm) (EC 3.1.1.32), encoded by TD01GL001207.
- H2O + 1,2-ditetradecanoyl-sn-glycerol 3-phosphate -> 1-tetradecanoyl-sn-glycerol 3-phosphate + H+ + Tetradecanoate (n-C14:0) in the periplasm. Phospholipase A2 (phosphatidate, n-C14:0) (periplasm) (EC 3.1.1.4), encoded by TD01GL001207.
- H2O + 1-tetradecanoyl-sn-glycerol 3-phosphate -> Glycerol 3-phosphate + H+ + Tetradecanoate (n-C14:0) in the periplasm. Lysophospholipase L1 (2-acylglycerophosphotidate, n-C14:0) (periplasm) (EC 3.1.1.5), encoded by TD01GL002597.
- H2O + Phosphatidylethanolamine (dioctadec-11-enoyl, n-C18:1) -> 2-Acyl-sn-glycero-3-phosphoethanolamine (n-C18:1) + Octadecenoate (n-C18:1) + H+ in the periplasm. Phospholipase A1 (phosphatidylethanolamine, n-C18:1) (periplasm), encoded by TD01GL001207.
- Phosphatidylethanolamine (dihexadecanoyl, n-C16:0) + H2O -> 2-Acyl-sn-glycero-3-phosphoethanolamine (n-C16:0) + Hexadecanoate (n-C16:0) + H+ in the periplasm. Phospholipase A1 (phosphatidylethanolamine, n-C16:0) (periplasm) (EC 3.1.1.32), encoded by TD01GL001207.
- H2O + Phosphatidylethanolamine (dioctadec-11-enoyl, n-C18:1) -> 1-Acyl-sn-glycero-3-phosphoethanolamine (n-C18:1) + Octadecenoate (n-C18:1) + H+ in the periplasm. Phospholipase A2 (phosphatidylethanolamine, n-C18:1) (periplasm), encoded by TD01GL001207.
- 1-Acyl-sn-glycero-3-phosphoethanolamine (n-C18:1) + H2O -> Sn-Glycero-3-phosphoethanolamine + Octadecenoate (n-C18:1) + H+ in the periplasm. Lysophospholipase L1 (2-acylglycerophosphoethanolamine, n-C18:1) (periplasm), encoded by TD01GL002597.
- H2O + 1,2-didodecanoyl-sn-glycerol 3-phosphate -> 1-dodecanoyl-sn-glycerol 3-phosphate + H+ + Dodecanoate (n-C12:0) in the periplasm. Phospholipase A2 (phosphatidate, n-C12:0) (periplasm) (EC 3.1.1.4), encoded by TD01GL001207.
- H2O + 1-dodecanoyl-sn-glycerol 3-phosphate -> Glycerol 3-phosphate + H+ + Dodecanoate (n-C12:0) in the periplasm. Lysophospholipase L1 (2-acylglycerophosphotidate, n-C12:0) (periplasm) (EC 3.1.1.5), encoded by TD01GL002597.
- H2O + 1,2-ditetradec-7-enoyl-sn-glycerol 3-phosphate -> 1-tetradec-7-enoyl-sn-glycerol 3-phosphate + H+ + Tetradecenoate (n-C14:1) in the periplasm. Phospholipase A2 (phosphatidate, n-C14:1) (periplasm) (EC 3.1.1.4), encoded by TD01GL001207.
- 1-tetradec-7-enoyl-sn-glycerol 3-phosphate + H2O -> Glycerol 3-phosphate + H+ + Tetradecenoate (n-C14:1) in the periplasm. Lysophospholipase L1 (2-acylglycerophosphotidate, n-C14:1) (periplasm) (EC 3.1.1.5), encoded by TD01GL002597.
- H2O + Phosphatidylethanolamine (ditetradec-7-enoyl, n-C14:1) -> 2-Acyl-sn-glycero-3-phosphoethanolamine (n-C14:1) + H+ + Tetradecenoate (n-C14:1) in the periplasm. Phospholipase A1 (phosphatidylethanolamine, n-C14:1) (periplasm), encoded by TD01GL001207.
- H2O + 1,2-dioctadecanoyl-sn-glycerol 3-phosphate -> 1-octadecanoyl-sn-glycerol 3-phosphate + H+ + Octadecanoate (n-C18:0) in the periplasm. Phospholipase A2 (phosphatidate, n-C18:0) (periplasm) (EC 3.1.1.4), encoded by TD01GL001207.
- H2O + 1-octadecanoyl-sn-glycerol 3-phosphate -> Glycerol 3-phosphate + H+ + Octadecanoate (n-C18:0) in the periplasm. Lysophospholipase L1 (2-acylglycerophosphotidate, n-C18:0) (periplasm) (EC 3.1.1.5), encoded by TD01GL002597.
- Phosphatidylglycerophosphate (dioctadecanoyl, n-C18:0) + H2O -> Phosphatidylglycerol (dioctadecanoyl, n-C18:0) + Phosphate in the periplasm. Phosphatidylglycerol phosphate phosphatase (periplasm, n-C18:0) (EC 3.1.3.27), encoded by TD01GL002569.
- Phosphatidylglycerol (dioctadecanoyl, n-C18:0) + H2O -> 1-Acyl-sn-glycero-3-phosphoglycerol (n-C18:0) + H+ + Octadecanoate (n-C18:0) in the periplasm. Phospholipase A2 (phosphatidylglycerol, n-C18:0) (periplasm), encoded by TD01GL001207.
- H2O + 1-Acyl-sn-glycero-3-phosphoglycerol (n-C18:0) -> Glycerophosphoglycerol + H+ + Octadecanoate (n-C18:0) in the periplasm. Lysophospholipase L1 (2-acylglycerophosphoglycerol, n-C18:0) (periplasm), encoded by TD01GL002597.
- Phosphatidylglycerol (dioctadecanoyl, n-C18:0) + H2O -> 2-Acyl-sn-glycero-3-phosphoglycerol (n-C18:0) + H+ + Octadecanoate (n-C18:0) in the periplasm. Phospholipase A1 (phosphatidylglycerol, n-C18:0) (periplasm), encoded by TD01GL001207.
- 2 Phosphatidylglycerol (dioctadecanoyl, n-C18:0) <-> Glycerol + Cardiolipin (tetraoctadecanoyl, n-C18:0) in the periplasm. Cardiolipin synthase (periplasmic, n-C18:0), encoded by TD01GL001889 or TD01GL003058.
- 2 Phosphatidylglycerol (dioctadec-11-enoyl, n-C18:1) <-> Cardiolipin (tetraoctadec-11-enoyl, n-C18:1) + Glycerol in the periplasm. Cardiolipin synthase (periplasmic, n-C18:1), encoded by TD01GL001889 or TD01GL003058.
- 2 Phosphatidylglycerol (dihexadecanoyl, n-C16:0) <-> Cardiolipin (tetrahexadecanoyl, n-C16:0) + Glycerol in the periplasm. Cardiolipin synthase (periplasmic, n-C16:0), encoded by TD01GL001889 or TD01GL003058.
- 2 Phosphatidylglycerol (didodecanoyl, n-C12:0) <-> Glycerol + Cardiolipin (tetradodecanoyl, n-C12:0) in the periplasm. Cardiolipin synthase (periplasmic, n-C12:0), encoded by TD01GL001889 or TD01GL003058.
- 2 Phosphatidylglycerol (dihexadec-9-enoyl, n-C16:1) <-> Cardiolipin (tetrahexadec-9-enoyl, n-C16:1) + Glycerol in the periplasm. Cardiolipin synthase (periplasmic, n-C16:1), encoded by TD01GL001889 or TD01GL003058.
- 2 Phosphatidylglycerol (ditetradecanoyl, n-C14:0) <-> Cardiolipin (tetratetradecanoyl, n-C14:0) + Glycerol in the periplasm. Cardiolipin synthase (periplasmic, n-C14:0), encoded by TD01GL001889 or TD01GL003058.
- 2 Phosphatidylglycerol (ditetradec-7-enoyl, n-C14:1) <-> Glycerol + Cardiolipin (tetratetradec-7-enoyl, n-C14:1) in the periplasm. Cardiolipin synthase (periplasmic, n-C14:1), encoded by TD01GL001889 or TD01GL003058.
- H2O + Phosphatidylglycerophosphate (ditetradecanoyl, n-C14:0) -> Phosphate + Phosphatidylglycerol (ditetradecanoyl, n-C14:0) in the periplasm. Phosphatidylglycerol phosphate phosphatase (periplasm, n-C14:0), encoded by TD01GL002569.
- H2O + Phosphatidylglycerol (ditetradecanoyl, n-C14:0) -> 1-Acyl-sn-glycero-3-phosphoglycerol (n-C14:0) + H+ + Tetradecanoate (n-C14:0) in the periplasm. Phospholipase A2 (phosphatidylglycerol, n-C14:0) (periplasm), encoded by TD01GL001207.
- H2O + 1-Acyl-sn-glycero-3-phosphoglycerol (n-C14:0) -> Glycerophosphoglycerol + H+ + Tetradecanoate (n-C14:0) in the periplasm. Lysophospholipase L1 (2-acylglycerophosphoglycerol, n-C14:0) (periplasm), encoded by TD01GL002597.
- H2O + Phosphatidylglycerol (ditetradecanoyl, n-C14:0) -> 2-Acyl-sn-glycero-3-phosphoglycerol (n-C14:0) + H+ + Tetradecanoate (n-C14:0) in the periplasm. Phospholipase A1 (phosphatidylglycerol, n-C14:0) (periplasm), encoded by TD01GL001207.
- H2O + Phosphatidylglycerophosphate (dioctadec-11-enoyl, n-C18:1) -> Phosphate + Phosphatidylglycerol (dioctadec-11-enoyl, n-C18:1) in the periplasm. Phosphatidylglycerol phosphate phosphatase (periplasm, n-C18:1) (EC 3.1.3.27), encoded by TD01GL002569.
- H2O + Phosphatidylglycerol (dioctadec-11-enoyl, n-C18:1) -> 1-Acyl-sn-glycero-3-phosphoglycerol (n-C18:1) + Octadecenoate (n-C18:1) + H+ in the periplasm. Phospholipase A2 (phosphatidylglycerol, n-C18:1) (periplasm), encoded by TD01GL001207.
- H2O + 1-Acyl-sn-glycero-3-phosphoglycerol (n-C18:1) -> Glycerophosphoglycerol + Octadecenoate (n-C18:1) + H+ in the periplasm. Lysophospholipase L1 (2-acylglycerophosphoglycerol, n-C18:1) (periplasm), encoded by TD01GL002597.
- H2O + Phosphatidylglycerol (dioctadec-11-enoyl, n-C18:1) -> 2-Acyl-sn-glycero-3-phosphoglycerol (n-C18:1) + Octadecenoate (n-C18:1) + H+ in the periplasm. Phospholipase A1 (phosphatidylglycerol, n-C18:1) (periplasm), encoded by TD01GL001207.
- H2O + Phosphatidylglycerophosphate (ditetradec-7-enoyl, n-C14:1) -> Phosphate + Phosphatidylglycerol (ditetradec-7-enoyl, n-C14:1) in the periplasm. Phosphatidylglycerol phosphate phosphatase (periplasm, n-C14:1), encoded by TD01GL002569.
- H2O + Phosphatidylglycerol (ditetradec-7-enoyl, n-C14:1) -> 1-Acyl-sn-glycero-3-phosphoglycerol (n-C14:1) + H+ + Tetradecenoate (n-C14:1) in the periplasm. Phospholipase A2 (phosphatidylglycerol, n-C14:1) (periplasm), encoded by TD01GL001207.
- 1-Acyl-sn-glycero-3-phosphoglycerol (n-C14:1) + H2O -> Glycerophosphoglycerol + H+ + Tetradecenoate (n-C14:1) in the periplasm. Lysophospholipase L1 (2-acylglycerophosphoglycerol, n-C14:1) (periplasm), encoded by TD01GL002597.
- H2O + Phosphatidylglycerol (ditetradec-7-enoyl, n-C14:1) -> 2-Acyl-sn-glycero-3-phosphoglycerol (n-C14:1) + H+ + Tetradecenoate (n-C14:1) in the periplasm. Phospholipase A1 (phosphatidylglycerol, n-C14:1) (periplasm), encoded by TD01GL001207.
- H2O + Phosphatidylglycerophosphate (dihexadec-9-enoyl, n-C16:1) -> Phosphate + Phosphatidylglycerol (dihexadec-9-enoyl, n-C16:1) in the periplasm. Phosphatidylglycerol phosphate phosphatase (periplasm, n-C16:1) (EC 3.1.3.27), encoded by TD01GL002569.
- H2O + Phosphatidylglycerol (dihexadec-9-enoyl, n-C16:1) -> 2-Acyl-sn-glycero-3-phosphoglycerol (n-C16:1) + H+ + Hexadecenoate (n-C16:1) in the periplasm. Phospholipase A1 (phosphatidylglycerol, n-C16:1) (periplasm), encoded by TD01GL001207.
- H2O + Phosphatidylglycerol (dihexadec-9-enoyl, n-C16:1) -> 1-Acyl-sn-glycero-3-phosphoglycerol (n-C16:1) + H+ + Hexadecenoate (n-C16:1) in the periplasm. Phospholipase A2 (phosphatidylglycerol, n-C16:1) (periplasm), encoded by TD01GL001207.
- 1-Acyl-sn-glycero-3-phosphoglycerol (n-C16:1) + H2O -> Glycerophosphoglycerol + H+ + Hexadecenoate (n-C16:1) in the periplasm. Lysophospholipase L1 (2-acylglycerophosphoglycerol, n-C16:1) (periplasm), encoded by TD01GL002597.
- Phosphatidylglycerophosphate (dihexadecanoyl, n-C16:0) + H2O -> Phosphate + Phosphatidylglycerol (dihexadecanoyl, n-C16:0) in the periplasm. Phosphatidylglycerol phosphate phosphatase (periplasm, n-C16:0) (EC 3.1.3.27), encoded by TD01GL002569.
- H2O + Phosphatidylglycerol (dihexadecanoyl, n-C16:0) -> 2-Acyl-sn-glycero-3-phosphoglycerol (n-C16:0) + Hexadecanoate (n-C16:0) + H+ in the periplasm. Phospholipase A1 (phosphatidylglycerol, n-C16:0) (periplasm), encoded by TD01GL001207.
- H2O + Phosphatidylglycerol (dihexadecanoyl, n-C16:0) -> 1-Acyl-sn-glycero-3-phosphoglycerol (n-C16:0) + Hexadecanoate (n-C16:0) + H+ in the periplasm. Phospholipase A2 (phosphatidylglycerol, n-C16:0) (periplasm), encoded by TD01GL001207.
- H2O + 1-Acyl-sn-glycero-3-phosphoglycerol (n-C16:0) -> Glycerophosphoglycerol + Hexadecanoate (n-C16:0) + H+ in the periplasm. Lysophospholipase L1 (2-acylglycerophosphoglycerol, n-C16:0) (periplasm), encoded by TD01GL002597.
- H2O + Phosphatidylglycerophosphate (didodecanoyl, n-C12:0) -> Phosphate + Phosphatidylglycerol (didodecanoyl, n-C12:0) in the periplasm. Phosphatidylglycerol phosphate phosphatase (periplasm, n-C14:0) (EC 3.1.3.27), encoded by TD01GL002569.
- H2O + Phosphatidylglycerol (didodecanoyl, n-C12:0) -> 1-Acyl-sn-glycero-3-phosphoglycerol (n-C12:0) + H+ + Dodecanoate (n-C12:0) in the periplasm. Phospholipase A2 (phosphatidylglycerol, n-C12:0) (periplasm), encoded by TD01GL001207.
- H2O + 1-Acyl-sn-glycero-3-phosphoglycerol (n-C12:0) -> Glycerophosphoglycerol + H+ + Dodecanoate (n-C12:0) in the periplasm. Lysophospholipase L1 (2-acylglycerophosphoglycerol, n-C12:0) (periplasm), encoded by TD01GL002597.
- H2O + Phosphatidylglycerol (didodecanoyl, n-C12:0) -> 2-Acyl-sn-glycero-3-phosphoglycerol (n-C12:0) + H+ + Dodecanoate (n-C12:0) in the periplasm. Phospholipase A1 (phosphatidylglycerol, n-C12:0) (periplasm), encoded by TD01GL001207.
- 1,2-Diacyl-sn-glycerol (dihexadecanoyl, n-C16:0) + ATP -> ADP + 1,2-dihexadecanoyl-sn-glycerol 3-phosphate + H+ in the cytosol. Diacylglycerol kinase (n-C16:0) (EC 2.7.1.107), encoded by TD01GL003137.
- 1,2-Diacyl-sn-glycerol (dihexadec-9-enoyl, n-C16:1) + ATP -> ADP + H+ + 1,2-dihexadec-9-enoyl-sn-glycerol 3-phosphate in the cytosol. Diacylglycerol kinase (n-C16:1), encoded by TD01GL003137.
- 1,2-Diacyl-sn-glycerol (ditetradec-7-enoyl, n-C14:1) + ATP -> ADP + H+ + 1,2-ditetradec-7-enoyl-sn-glycerol 3-phosphate in the cytosol. Diacylglycerol kinase (n-C14:1), encoded by TD01GL003137.
- 1,2-Diacyl-sn-glycerol (ditetradecanoyl, n-C14:0) + ATP -> ADP + 1,2-ditetradecanoyl-sn-glycerol 3-phosphate + H+ in the cytosol. Diacylglycerol kinase (n-C14:0), encoded by TD01GL003137.
- 1,2-Diacyl-sn-glycerol (dioctadecanoyl, n-C18:0) + ATP -> ADP + 1,2-dioctadecanoyl-sn-glycerol 3-phosphate + H+ in the cytosol. Diacylglycerol kinase (n-C18:0), encoded by TD01GL003137.
- 1,2-Diacyl-sn-glycerol (didodecanoyl, n-C12:0) + ATP -> ADP + H+ + 1,2-didodecanoyl-sn-glycerol 3-phosphate in the cytosol. Diacylglycerol kinase (n-C12:0), encoded by TD01GL003137.
- 1,2-Diacyl-sn-glycerol (dioctadec-11-enoyl, n-C18:1) + ATP -> ADP + H+ + 1,2-dioctadec-11-enoyl-sn-glycerol 3-phosphate in the cytosol. Diacylglycerol kinase (n-C18:1), encoded by TD01GL003137.
- Phosphatidylserine (dioctadecanoyl, n-C18:0) + H+ -> CO2 + Phosphatidylethanolamine (dioctadecanoyl, n-C18:0) in the cytosol. Phosphatidylserine decarboxylase (n-C18:0) (EC 4.1.1.65), encoded by TD01GL002386.
- H+ + Phosphatidylserine (dioctadec-11-enoyl, n-C18:1) -> CO2 + Phosphatidylethanolamine (dioctadec-11-enoyl, n-C18:1) in the cytosol. Phosphatidylserine decarboxylase (n-C18:1) (EC 4.1.1.65), encoded by TD01GL002386.
- H+ + Phosphatidylserine (ditetradec-7-enoyl, n-C14:1) -> CO2 + Phosphatidylethanolamine (ditetradec-7-enoyl, n-C14:1) in the cytosol. Phosphatidylserine decarboxylase (n-C14:1), encoded by TD01GL002386.
- H+ + Phosphatidylserine (didodecanoyl, n-C12:0) -> CO2 + Phosphatidylethanolamine (didodecanoyl, n-C12:0) in the cytosol. Phosphatidylserine decarboxylase (n-C12:0) (EC 4.1.1.65), encoded by TD01GL002386.
- H+ + Phosphatidylserine (ditetradecanoyl, n-C14:0) -> CO2 + Phosphatidylethanolamine (ditetradecanoyl, n-C14:0) in the cytosol. Phosphatidylserine decarboxylase (n-C14:0), encoded by TD01GL002386.

Genes: TD01GL002266, TD01GL002269, TD01GL000828, TD01GL002360, TD01GL001207, TD01GL000528, TD01GL001261, TD01GL000151, TD01GL001889, TD01GL003058, TD01GL002569, TD01GL000146, TD01GL003137, TD01GL002386, TD01GL002597, TD01GL002907, TD01GL001885

Subsystem: Glycerophospholipid metabolism